# Cardiolipin Biosynthesis CL(i-12:0/a-15:0/a-17:0/i-15:0) (SMP0049830, PW050738)

Organism: Homo sapiens
Category: Disease

## Description
Cardiolipin (CL) is an important component of the inner mitochondrial membrane where it constitutes about 20% of the total lipid composition. It is essential for the optimal function of numerous enzymes that are involved in mitochondrial energy metabolism. (Wikipedia) Cardiolipin biosynthesis occurs mainly in the mitochondria, but there also exists an alternative synthesis route for CDP-diacylglycerol that takes place in the endoplasmic reticulum. This second route may supplement this pathway. All membrane-localized enzymes are coloured dark green in the image. First, dihydroxyacetone phosphate (or glycerone phosphate) from glycolysis is used by the cytosolic enzyme glycerol-3-phosphate dehydrogenase [NAD(+)] to synthesize sn-glycerol 3-phosphate. Second, the mitochondrial outer membrane enzyme glycerol-3-phosphate acyltransferase esterifies an acyl-group to the sn-1 position of sn-glycerol 3-phosphate to form 1-acyl-sn-glycerol 3-phosphate (lysophosphatidic acid or LPA). Third, the enzyme 1-acyl-sn-glycerol-3-phosphate acyltransferase converts LPA into phosphatidic acid (PA or 1,2-diacyl-sn-glycerol 3-phosphate) by esterifying an acyl-group to the sn-2 position of the glycerol backbone. PA is then transferred to the inner mitochondrial membrane to continue cardiolipin synthesis. Fourth, magnesium-dependent phosphatidate cytidylyltransferase catalyzes the conversion of PA into CDP-diacylglycerol. Fifth, CDP-diacylglycerol--glycerol-3-phosphate 3-phosphatidyltransferase synthesizes phosphatidylglycerophosphate (PGP). Sixth, phosphatidylglycerophosphatase and protein-tyrosine phosphatase dephosphorylates PGP to form phosphatidylglycerol (PG). Last, cardiolipin synthase catalyzes the synthesis of cardiolipin by transferring a phosphatidyl group from a second CDP-diacylglycerol to PG. It requires a divalent metal cation cofactor. Newly synthesized cardiolipins undergo remodeling, a process carried out by the enzyme tafazzin. A mutated tafazzin gene disrupts this post-synthetic remodeling and causes Barth syndrome (BTHS), an X-linked human disease (PMID: 16973164). BTHS patients seem to lack acyl specificity and consequently, many potential cardiolipin species can exist (PMID: 16226238).

## Proteins
Phosphatidate cytidylyltransferase 2 (CDS2, O95674); Cardiolipin synthase (CRLS1, Q9UJA2); CDP-diacylglycerol--glycerol-3-phosphate 3-phosphatidyltransferase, mitochondrial (PGS1, Q32NB8); Glycerol-3-phosphate acyltransferase 1, mitochondrial (GPAM, Q9HCL2); Glycerol-3-phosphate dehydrogenase [NAD(+)], cytoplasmic (GPD1, P21695); Phosphatidylglycerophosphatase and protein-tyrosine phosphatase 1 (PTPMT1, Q8WUK0); 1-acyl-sn-glycerol-3-phosphate acyltransferase epsilon (AGPAT5, Q9NUQ2)

## Metabolites
Anteisopentadecanoyl-CoA; CDP-DG(a-17:0/i-15:0); CDP-DG(i-12:0/a-15:0); CL(i-12:0/a-15:0/a-17:0/i-15:0); Coenzyme A; Cytidine monophosphate; Cytidine triphosphate; Dihydroxyacetone phosphate; Glycerol 3-phosphate; Hydrogen Ion; Isododecanoyl-CoA; LPA(i-12:0/0:0); NAD; NADH; PA(i-12:0/a-15:0); PG(i-12:0/a-15:0); PGP(i-12:0/a-15:0); Phosphate; Pyrophosphate; Water

## Reactions and transport
1. NADH + Dihydroxyacetone phosphate + Hydrogen Ion => NAD + Glycerol 3-phosphate; enzyme: Glycerol-3-phosphate dehydrogenase [NAD(+)], cytoplasmic (GPD1)
2. Isododecanoyl-CoA + Glycerol 3-phosphate => Coenzyme A + LPA(i-12:0/0:0); enzyme: Glycerol-3-phosphate acyltransferase 1, mitochondrial (GPAM)
3. LPA(i-12:0/0:0) + Anteisopentadecanoyl-CoA => Coenzyme A + PA(i-12:0/a-15:0); enzyme: 1-acyl-sn-glycerol-3-phosphate acyltransferase epsilon (AGPAT5)
4. Cytidine triphosphate + PA(i-12:0/a-15:0) => CDP-DG(i-12:0/a-15:0) + Pyrophosphate; enzyme: Phosphatidate cytidylyltransferase 2 (CDS2); EC 2.7.7.41
5. CDP-DG(i-12:0/a-15:0) + Glycerol 3-phosphate => Cytidine monophosphate + PGP(i-12:0/a-15:0); enzyme: CDP-diacylglycerol--glycerol-3-phosphate 3-phosphatidyltransferase, mitochondrial (PGS1); EC 2.7.8.5
6. Water + PGP(i-12:0/a-15:0) => PG(i-12:0/a-15:0) + Phosphate; enzyme: Phosphatidylglycerophosphatase and protein-tyrosine phosphatase 1 (PTPMT1)
7. CDP-DG(a-17:0/i-15:0) + PG(i-12:0/a-15:0) => Cytidine monophosphate + CL(i-12:0/a-15:0/a-17:0/i-15:0); enzyme: Cardiolipin synthase (CRLS1)

## Linked pathways
Glycolysis via Dihydroxyacetone phosphate

## References
PMID 16678169, PMID 21173190, PMID 22409430, PMID 18238778, PMID 16460752, PMID 24549054, PMID 7772607, PMID 14702039, PMID 17974005